Porphyrin and chlorophyll metabolism in Lactiplantibacillus plantarum WCFS1
Subsystem of model_lp7 (SystemsBioinformatics/pub-data), a genome-scale metabolic model of Lactiplantibacillus plantarum WCFS1. It holds 6 reactions and 5 genes.

reaction | equation | compartment | EC | gene rule | PMID
R00078 (Oxygen+4Fe2++4H+<=>4Fe3++2H2O) | 4 Fe2+ + 4 H+ + Oxygen <=> 2 H2O + 4 Fe3+ | C 00001 | - | lp_3441 | -
R00310 (Protoporphyrin+Fe2+<=>Heme+2H+) | Fe2+ + Protoporphyrin <=> Heme + 2 H+ | C 00001 | - | lp_1296 | -
R03166 (Hydroxymethylbilane<=>UroporphyrinogenI+H2O) | Hydroxymethylbilane <=> Uroporphyrinogen I + H2O | C 00001 | - | - | -
R05578 (tRNA(Glu)+L-Glutamate+ATP<=>L-Glutamyl-tRNA(Glu)+Diphosphate+AMP) | tRNA(Glu) + ATP + L-Glutamate <=> AMP + Diphosphate + L-Glutamyl-tRNA(Glu) | C 00001 | - | lp_0609 | -
R02394 (2Bilirubin+Oxygen<=>2Biliverdin+2H2O) | 2 Bilirubin + Oxygen <=> 2 Biliverdin + 2 H2O | C 00001 | - | lp_0355 | -
R03194 (2S-Adenosyl-L-methionine+UroporphyrinogenIII<=>2S-Adenosyl-L-homocysteine+Precorrin2) | Uroporphyrinogen III + 2 S-Adenosyl-L-methionine <=> Precorrin 2 + 2 S-Adenosyl-L-homocysteine | C 00001 | - | lp_3346 | -

Genes: lp_3441, lp_1296, lp_0609, lp_0355, lp_3346